One subsystem of AH_model (Danielmoraisg/Master-degree), a genome-scale metabolic model of an organism or community that the file does not name: 760 reactions and 262 genes (part 7 of 8).

551. T00016 4764 C9 (1.0UDP-alpha-D-galactose(CYTO)<=>1.0UDP-alpha-D-galactose(EXTR))
   C00052_UDP-alpha-D-galactose [cytoplasmic] <-> C00052_UDP-alpha-D-galactose [extracellular]
   Genes: GRP78_KLLA0D09559g or KLLA0E15423g

552. T02198 C7 (1.0UDP-alpha-D-galactose(EXTR)+1.0UDP(CYTO)<=>1.0UDP-alpha-D-galactose(CYTO)+1.0UDP(EXTR))
   C00052_UDP-alpha-D-galactose [extracellular] + C00015_UDP [cytoplasmic] <-> C00052_UDP-alpha-D-galactose [cytoplasmic] + C00015_UDP [extracellular]
   Genes: KLLA0D12848g

553. T01918 100 C7 (1.0UDP(EXTR)<=>1.0UDP(CYTO))
   C00015_UDP [extracellular] <-> C00015_UDP [cytoplasmic]
   Genes: KLLA0F15862g

554. T02199 C7 (1.0UDP-glucose(EXTR)+1.0UDP(CYTO)<=>1.0UDP-glucose(CYTO)+1.0UDP(EXTR))
   C00029_UDP-glucose [extracellular] + C00015_UDP [cytoplasmic] <-> C00029_UDP-glucose [cytoplasmic] + C00015_UDP [extracellular]
   Genes: KLLA0D12848g

555. T01191 C4 (1.0UTP(CYTO)+1.0UDP(MITO)<=>1.0UTP(MITO)+1.0UDP(CYTO))
   C00075_UTP [cytoplasmic] + C00015_UDP [mitochondrial] <-> C00075_UTP [mitochondrial] + C00015_UDP [cytoplasmic]
   Genes: KLLA0B12826g or KLLA0D14036g or KLLA0E02817g or KLLA0E09703g or KLLA0F04697g

556. T01918 350 C7 (1.05'-Methylthioadenosine(EXTR)<=>1.05'-Methylthioadenosine(CYTO))
   C00170_5'-Methylthioadenosine [extracellular] <-> C00170_5'-Methylthioadenosine [cytoplasmic]
   Genes: KLLA0F15862g

557. T01918 336 C7 (1.0Guanosine(EXTR)<=>1.0Guanosine(CYTO))
   C00387_Guanosine [extracellular] <-> C00387_Guanosine [cytoplasmic]
   Genes: KLLA0F15862g

558. T01918 50 C7 (1.0Thymidine(EXTR)<=>1.0Thymidine(CYTO))
   C00214_Thymidine [extracellular] <-> C00214_Thymidine [cytoplasmic]
   Genes: KLLA0F15862g

559. T01918 54 C7 (1.0Deoxyuridine(EXTR)<=>1.0Deoxyuridine(CYTO))
   C00526_Deoxyuridine [extracellular] <-> C00526_Deoxyuridine [cytoplasmic]
   Genes: KLLA0F15862g

560. T00821 184 C7 (1.03-Dehydroquinate(EXTR)<=>1.03-Dehydroquinate(CYTO))
   C00944_3-Dehydroquinate [extracellular] <-> C00944_3-Dehydroquinate [cytoplasmic]
   Genes: GRP78_KLLA0D09559g or KLLA0E01167g or KLLA0E15423g

561. T01918 26 C7 (1.0Deoxyguanosine(EXTR)<=>1.0Deoxyguanosine(CYTO))
   C00330_Deoxyguanosine [extracellular] <-> C00330_Deoxyguanosine [cytoplasmic]
   Genes: KLLA0F15862g

562. T01918 265 C7 (1.0Inosine(EXTR)<=>1.0Inosine(CYTO))
   C00294_Inosine [extracellular] <-> C00294_Inosine [cytoplasmic]
   Genes: KLLA0F15862g

563. T01918 263 C7 (1.0Deoxycytidine(EXTR)<=>1.0Deoxycytidine(CYTO))
   C00881_Deoxycytidine [extracellular] <-> C00881_Deoxycytidine [cytoplasmic]
   Genes: KLLA0F15862g

564. T00743 C7 (1.0L-Isoleucine(EXTR)<=>1.0L-Isoleucine(CYTO))
   C00407_L-Isoleucine [extracellular] <-> C00407_L-Isoleucine [cytoplasmic]
   Genes: KLLA0C07040g

565. T00821 376 C7 (1.0(R)-Pantoate(EXTR)=>1.0(R)-Pantoate(CYTO))
   C00522_(R)-Pantoate [extracellular] -> C00522_(R)-Pantoate [cytoplasmic]
   Genes: GRP78_KLLA0D09559g or KLLA0E01167g or KLLA0E15423g

566. T00120 4036 C4 (1.0Citrate(MITO)=>1.0Citrate(CYTO))
   C00158_Citrate [mitochondrial] -> C00158_Citrate [cytoplasmic]
   Genes: KLLA0F15325g

567. T01918 286 C7 (1.0S-Adenosyl-L-homocysteine(EXTR)<=>1.0S-Adenosyl-L-homocysteine(CYTO))
   C00021_S-Adenosyl-L-homocysteine [extracellular] <-> C00021_S-Adenosyl-L-homocysteine [cytoplasmic]
   Genes: KLLA0F15862g

568. T00047 C7 (1.0FAD(EXTR)=>1.0FAD(CYTO))
   C00016_FAD [extracellular] -> C00016_FAD [cytoplasmic]
   Genes: GRP78_KLLA0D09559g or KLLA0A03355g or KLLA0B01914g or KLLA0B12826g or KLLA0D04950g or KLLA0D07073g or KLLA0D15015g or KLLA0E02817g or KLLA0E08911g or KLLA0E15423g or KLLA0F04697g

569. T00120 4075 C4 (1.0D-4-Hydroxy-2-oxoglutarate(MITO)=>1.0D-4-Hydroxy-2-oxoglutarate(CYTO))
   C05946_D-4-Hydroxy-2-oxoglutarate [mitochondrial] -> C05946_D-4-Hydroxy-2-oxoglutarate [cytoplasmic]
   Genes: KLLA0F15325g

570. T00016 4075 C9 (1.0D-4-Hydroxy-2-oxoglutarate(CYTO)<=>1.0D-4-Hydroxy-2-oxoglutarate(EXTR))
   C05946_D-4-Hydroxy-2-oxoglutarate [cytoplasmic] <-> C05946_D-4-Hydroxy-2-oxoglutarate [extracellular]
   Genes: GRP78_KLLA0D09559g or KLLA0E15423g

571. T00016 4075 C4 (1.0D-4-Hydroxy-2-oxoglutarate(MITO)<=>1.0D-4-Hydroxy-2-oxoglutarate(CYTO))
   C05946_D-4-Hydroxy-2-oxoglutarate [mitochondrial] <-> C05946_D-4-Hydroxy-2-oxoglutarate [cytoplasmic]
   Genes: KLLA0E15423g

572. T00120 2092 C4 (1.04-Methyl-2-oxopentanoate(MITO)=>1.04-Methyl-2-oxopentanoate(CYTO))
   C00233_4-Methyl-2-oxopentanoate [mitochondrial] -> C00233_4-Methyl-2-oxopentanoate [cytoplasmic]
   Genes: KLLA0F15325g

573. T01918 275 C7 (1.0S-Adenosylmethioninamine(EXTR)<=>1.0S-Adenosylmethioninamine(CYTO))
   C01137_S-Adenosylmethioninamine [extracellular] <-> C01137_S-Adenosylmethioninamine [cytoplasmic]
   Genes: KLLA0F15862g

574. T00821 423 C7 (1.03,4-Dihydroxyphenylacetate(EXTR)<=>1.03,4-Dihydroxyphenylacetate(CYTO))
   C01161_3,4-Dihydroxyphenylacetate [extracellular] <-> C01161_3,4-Dihydroxyphenylacetate [cytoplasmic]
   Genes: GRP78_KLLA0D09559g or KLLA0E01167g or KLLA0E15423g

575. T00821 423 C4 (1.03,4-Dihydroxyphenylacetate(CYTO)<=>1.03,4-Dihydroxyphenylacetate(MITO))
   C01161_3,4-Dihydroxyphenylacetate [cytoplasmic] <-> C01161_3,4-Dihydroxyphenylacetate [mitochondrial]
   Genes: KLLA0E15423g

576. T00120 4170 C4 (1.03,4-Dihydroxyphenylacetate(MITO)=>1.03,4-Dihydroxyphenylacetate(CYTO))
   C01161_3,4-Dihydroxyphenylacetate [mitochondrial] -> C01161_3,4-Dihydroxyphenylacetate [cytoplasmic]
   Genes: KLLA0F15325g

577. T00821 406 C7 (1.0(R)-Mevalonate(EXTR)<=>1.0(R)-Mevalonate(CYTO))
   C00418_(R)-Mevalonate [extracellular] <-> C00418_(R)-Mevalonate [cytoplasmic]
   Genes: GRP78_KLLA0D09559g or KLLA0E01167g or KLLA0E15423g

578. T00821 42 C7 (1.0(S)-2,3,4,5-Tetrahydropyridine-2-carboxylate(EXTR)<=>1.0(S)-2,3,4,5-Tetrahydropyridine-2-carboxylate(CYTO))
   C00450_(S)-2,3,4,5-Tetrahydropyridine-2-carboxylate [extracellular] <-> C00450_(S)-2,3,4,5-Tetrahydropyridine-2-carboxylate [cytoplasmic]
   Genes: GRP78_KLLA0D09559g or KLLA0E01167g or KLLA0E15423g

579. T00821 522 C7 (1.03-Dehydroshikimate(EXTR)<=>1.03-Dehydroshikimate(CYTO))
   C02637_3-Dehydroshikimate [extracellular] <-> C02637_3-Dehydroshikimate [cytoplasmic]
   Genes: GRP78_KLLA0D09559g or KLLA0E01167g or KLLA0E15423g

580. T00821 49 C7 (1.0(S)-1-Pyrroline-5-carboxylate(EXTR)<=>1.0(S)-1-Pyrroline-5-carboxylate(CYTO))
   C03912_(S)-1-Pyrroline-5-carboxylate [extracellular] <-> C03912_(S)-1-Pyrroline-5-carboxylate [cytoplasmic]
   Genes: GRP78_KLLA0D09559g or KLLA0E01167g or KLLA0E15423g

581. T00821 516 C7 (1.0Allantoate(EXTR)<=>1.0Allantoate(CYTO))
   C00499_Allantoate [extracellular] <-> C00499_Allantoate [cytoplasmic]
   Genes: GRP78_KLLA0D09559g or KLLA0E01167g or KLLA0E15423g

582. T00016 648 C9 (1.04-Oxoglutaramate(CYTO)<=>1.04-Oxoglutaramate(EXTR))
   C05572_4-Oxoglutaramate [cytoplasmic] <-> C05572_4-Oxoglutaramate [extracellular]
   Genes: GRP78_KLLA0D09559g or KLLA0E15423g

583. T00016 571 C9 (1.0Prephenate(CYTO)<=>1.0Prephenate(EXTR))
   C00254_Prephenate [cytoplasmic] <-> C00254_Prephenate [extracellular]
   Genes: GRP78_KLLA0D09559g or KLLA0E15423g

584. T01918 185 C7 (1.0Xanthosine(EXTR)<=>1.0Xanthosine(CYTO))
   C01762_Xanthosine [extracellular] <-> C01762_Xanthosine [cytoplasmic]
   Genes: KLLA0F15862g

585. T01918 190 C7 (1.05-Fluorouridine(EXTR)<=>1.05-Fluorouridine(CYTO))
   C16633_5-Fluorouridine [extracellular] <-> C16633_5-Fluorouridine [cytoplasmic]
   Genes: KLLA0F15862g

586. T01918 178 C7 (1.0Adenylylsulfate(EXTR)<=>1.0Adenylylsulfate(CYTO))
   C00224_Adenylyl sulfate [extracellular] <-> C00224_Adenylyl sulfate [cytoplasmic]
   Genes: KLLA0F15862g

587. T01918 181 C7 (1.0Dephospho-CoA(EXTR)<=>1.0Dephospho-CoA(CYTO))
   C00882_Dephospho-CoA [extracellular] <-> C00882_Dephospho-CoA [cytoplasmic]
   Genes: KLLA0F15862g

588. T01918 229 C7 (1.0Uridine(EXTR)<=>1.0Uridine(CYTO))
   C00299_Uridine [extracellular] <-> C00299_Uridine [cytoplasmic]
   Genes: KLLA0F15862g

589. T01918 21 C7 (1.0Adenosine3',5'-bisphosphate(EXTR)<=>1.0Adenosine3',5'-bisphosphate(CYTO))
   C00054_Adenosine 3',5'-bisphosphate [extracellular] <-> C00054_Adenosine 3',5'-bisphosphate [cytoplasmic]
   Genes: KLLA0F15862g

590. T01918 12 C7 (1.0Deoxyinosine(EXTR)<=>1.0Deoxyinosine(CYTO))
   C05512_Deoxyinosine [extracellular] <-> C05512_Deoxyinosine [cytoplasmic]
   Genes: KLLA0F15862g

591. T01918 129 C7 (1.0CTP(EXTR)<=>1.0CTP(CYTO))
   C00063_CTP [extracellular] <-> C00063_CTP [cytoplasmic]
   Genes: KLLA0F15862g

592. T01190 C9 (1.0CDP(CYTO)+1.0CTP(EXTR)<=>1.0CDP(EXTR)+1.0CTP(CYTO))
   C00112_CDP [cytoplasmic] + C00063_CTP [extracellular] <-> C00112_CDP [extracellular] + C00063_CTP [cytoplasmic]
   Genes: KLLA0B12826g or KLLA0E02817g or KLLA0E09703g or KLLA0F04697g

593. T01190 C4 (1.0CDP(MITO)+1.0CTP(CYTO)<=>1.0CDP(CYTO)+1.0CTP(MITO))
   C00112_CDP [mitochondrial] + C00063_CTP [cytoplasmic] <-> C00112_CDP [cytoplasmic] + C00063_CTP [mitochondrial]
   Genes: KLLA0B12826g or KLLA0D14036g or KLLA0E02817g or KLLA0E09703g or KLLA0F04697g

594. T01918 124 C7 (1.0CDP(EXTR)<=>1.0CDP(CYTO))
   C00112_CDP [extracellular] <-> C00112_CDP [cytoplasmic]
   Genes: KLLA0F15862g

595. T00016 563 C9 (1.04-Amino-4-deoxychorismate(CYTO)<=>1.04-Amino-4-deoxychorismate(EXTR))
   C11355_4-Amino-4-deoxychorismate [cytoplasmic] <-> C11355_4-Amino-4-deoxychorismate [extracellular]
   Genes: GRP78_KLLA0D09559g or KLLA0E15423g

596. T01918 151 C7 (1.0Cytidine(EXTR)<=>1.0Cytidine(CYTO))
   C00475_Cytidine [extracellular] <-> C00475_Cytidine [cytoplasmic]
   Genes: KLLA0F15862g

597. T01918 131 C7 (1.0CMP(EXTR)<=>1.0CMP(CYTO))
   C00055_CMP [extracellular] <-> C00055_CMP [cytoplasmic]
   Genes: KLLA0F15862g

598. T00016 4786 C9 (1.0S-Adenosyl-4-methylthio-2-oxobutanoate(CYTO)<=>1.0S-Adenosyl-4-methylthio-2-oxobutanoate(EXTR))
   C04425_S-Adenosyl-4-methylthio-2-oxobutanoate [cytoplasmic] <-> C04425_S-Adenosyl-4-methylthio-2-oxobutanoate [extracellular]
   Genes: GRP78_KLLA0D09559g

599. T00016 4424 C9 (1.0Cholinephosphate(CYTO)<=>1.0Cholinephosphate(EXTR))
   C00588_Choline phosphate [cytoplasmic] <-> C00588_Choline phosphate [extracellular]
   Genes: GRP78_KLLA0D09559g or KLLA0E24157g

600. T00016 4410 C9 (1.0CDP-choline(CYTO)<=>1.0CDP-choline(EXTR))
   C00307_CDP-choline [cytoplasmic] <-> C00307_CDP-choline [extracellular]
   Genes: GRP78_KLLA0D09559g or KLLA0E24157g

601. T00016 4406 C9 (1.0sn-glycero-3-Phosphocholine(CYTO)<=>1.0sn-glycero-3-Phosphocholine(EXTR))
   C00670_sn-glycero-3-Phosphocholine [cytoplasmic] <-> C00670_sn-glycero-3-Phosphocholine [extracellular]
   Genes: GRP78_KLLA0D09559g or KLLA0E24157g

602. T03209 C7 (1.0Ethanolaminephosphate(CYTO)=>1.0Ethanolaminephosphate(EXTR))
   C00346_Ethanolamine phosphate [cytoplasmic] -> C00346_Ethanolamine phosphate [extracellular]

603. T00821 165 C7 (1.01-Pyrroline-2-carboxylate(EXTR)<=>1.01-Pyrroline-2-carboxylate(CYTO))
   C03564_1-Pyrroline-2-carboxylate [extracellular] <-> C03564_1-Pyrroline-2-carboxylate [cytoplasmic]
   Genes: GRP78_KLLA0D09559g or KLLA0E01167g or KLLA0E15423g

604. T00120 194 C4 (1.0(S)-1-Pyrroline-5-carboxylate(MITO)=>1.0(S)-1-Pyrroline-5-carboxylate(CYTO))
   C03912_(S)-1-Pyrroline-5-carboxylate [mitochondrial] -> C03912_(S)-1-Pyrroline-5-carboxylate [cytoplasmic]
   Genes: KLLA0F15325g

605. T00016 3491 C9 (1.0D-Glycerate(CYTO)<=>1.0D-Glycerate(EXTR))
   C00258_D-Glycerate [cytoplasmic] <-> C00258_D-Glycerate [extracellular]
   Genes: GRP78_KLLA0D09559g or KLLA0E15423g

606. T00016 3455 C9 (1.0Dehydroascorbate(CYTO)<=>1.0Dehydroascorbate(EXTR))
   C05422_Dehydroascorbate [cytoplasmic] <-> C05422_Dehydroascorbate [extracellular]
   Genes: GRP78_KLLA0D09559g or KLLA0E15423g

607. T00016 3160 C9 (1.03-Hydroxy-N6,N6,N6-trimethyl-L-lysine(CYTO)<=>1.03-Hydroxy-N6,N6,N6-trimethyl-L-lysine(EXTR))
   C01259_3-Hydroxy-N6,N6,N6-trimethyl-L-lysine [cytoplasmic] <-> C01259_3-Hydroxy-N6,N6,N6-trimethyl-L-lysine [extracellular]
   Genes: GRP78_KLLA0D09559g or KLLA0E24157g

608. T01918 88 C7 (1.0Guanosine3'-diphosphate5'-triphosphate(EXTR)<=>1.0Guanosine3'-diphosphate5'-triphosphate(CYTO))
   C04494_Guanosine 3'-diphosphate 5'-triphosphate [extracellular] <-> C04494_Guanosine 3'-diphosphate 5'-triphosphate [cytoplasmic]
   Genes: KLLA0F15862g

609. T01918 9 C7 (1.0Deoxyadenosine(EXTR)<=>1.0Deoxyadenosine(CYTO))
   C00559_Deoxyadenosine [extracellular] <-> C00559_Deoxyadenosine [cytoplasmic]
   Genes: KLLA0F15862g

610. T01918 90 C7 (1.0GDP(EXTR)<=>1.0GDP(CYTO))
   C00035_GDP [extracellular] <-> C00035_GDP [cytoplasmic]
   Genes: KLLA0F15862g

611. T01304 C4 (1.0GTP(MITO)+1.0GDP(CYTO)<=>1.0GTP(CYTO)+1.0GDP(MITO))
   C00044_GTP [mitochondrial] + C00035_GDP [cytoplasmic] <-> C00044_GTP [cytoplasmic] + C00035_GDP [mitochondrial]
   Genes: KLLA0D04950g or KLLA0D07073g

612. T01918 85 C4 (1.0GTP(CYTO)<=>1.0GTP(MITO))
   C00044_GTP [cytoplasmic] <-> C00044_GTP [mitochondrial]
   Genes: KLLA0E15423g

613. T00120 1393 C4 (1.0GTP(MITO)=>1.0GTP(CYTO))
   C00044_GTP [mitochondrial] -> C00044_GTP [cytoplasmic]
   Genes: KLLA0F15325g

614. T01918 85 C9 (1.0GTP(EXTR)<=>1.0GTP(CYTO))
   C00044_GTP [extracellular] <-> C00044_GTP [cytoplasmic]
   Genes: GRP78_KLLA0D09559g or KLLA0E15423g or KLLA0F15862g

615. T01918 98 C7 (1.0Nicotinamide-beta-riboside(EXTR)<=>1.0Nicotinamide-beta-riboside(CYTO))
   C03150_Nicotinamide-beta-riboside [extracellular] <-> C03150_Nicotinamide-beta-riboside [cytoplasmic]
   Genes: KLLA0F15862g

616. T01918 99 C7 (1.0NicotinateD-ribonucleoside(EXTR)<=>1.0NicotinateD-ribonucleoside(CYTO))
   C05841_Nicotinate D-ribonucleoside [extracellular] <-> C05841_Nicotinate D-ribonucleoside [cytoplasmic]
   Genes: KLLA0F15862g

617. T00120 1574 C4 (1.0alpha-Isopropylmalate(MITO)=>1.0alpha-Isopropylmalate(CYTO))
   C02504_alpha-Isopropylmalate [mitochondrial] -> C02504_alpha-Isopropylmalate [cytoplasmic]
   Genes: KLLA0F15325g

618. T00016 4029 C9 (1.0(R)-2-Hydroxybutane-1,2,4-tricarboxylate(CYTO)<=>1.0(R)-2-Hydroxybutane-1,2,4-tricarboxylate(EXTR))
   C01251_(R)-2-Hydroxybutane-1,2,4-tricarboxylate [cytoplasmic] <-> C01251_(R)-2-Hydroxybutane-1,2,4-tricarboxylate [extracellular]
   Genes: GRP78_KLLA0D09559g or KLLA0E15423g

619. T00120 3238 C4 (1.0L-Glutamate(MITO)=>1.0L-Glutamate(CYTO))
   C00025_L-Glutamate [mitochondrial] -> C00025_L-Glutamate [cytoplasmic]
   Genes: KLLA0F15325g

620. T00120 3362 C4 (1.0S-Adenosyl-L-methionine(MITO)=>1.0S-Adenosyl-L-methionine(CYTO))
   C00019_S-Adenosyl-L-methionine [mitochondrial] -> C00019_S-Adenosyl-L-methionine [cytoplasmic]
   Genes: KLLA0F15325g

621. T00016 3884 C9 (1.0Diphosphate(EXTR)=>1.0Diphosphate(CYTO))
   C00013_Diphosphate [extracellular] -> C00013_Diphosphate [cytoplasmic]
   Genes: GRP78_KLLA0D09559g

622. T00120 2938 C4 (1.0L-Aspartate(MITO)=>1.0L-Aspartate(CYTO))
   C00049_L-Aspartate [mitochondrial] -> C00049_L-Aspartate [cytoplasmic]
   Genes: KLLA0F15325g

623. T00075 C7 (1.0H2O(EXTR)<=>1.0H2O(CYTO))
   C00001 [extracellular] <-> C00001 [cytoplasmic]
   Genes: KLLA0B10010g or KLLA0D15312g

624. T02790 2273 0 0 0 0 C7 (1.0Phosphatidyl-N-methylethanolamine(CYTO)+1.0ATP(CYTO)+1.0H2O(CYTO)=>1.0Phosphatidyl-N-methylethanolamine(EXTR)+1.0Orthophosphate(CYTO)+1.0ADP(CYTO))
   C01241_Phosphatidyl-N-methylethanolamine [cytoplasmic] + C00002_ATP [cytoplasmic] + C00001 [cytoplasmic] -> C01241_Phosphatidyl-N-methylethanolamine [extracellular] + C00009_Orthophosphate [cytoplasmic] + C00008_ADP [cytoplasmic]
   Genes: DNF3_KLULA_DRS2_KLLA0E01651g or DRS2_KLULA_KLLA0A04015g or KLLA0D04059g or NEO1_KLULA_ALA2_KLLA0C08393g or SPF1_KLULA_KLLA0E22265g or STE6_KLULA_KLLA0B14256g or YBT1_KLULA_KLLA0E00529g or YCF1_KLULA_KLLA0F20075g or YPK9_KLULA_KLLA0B08217g

625. T02993 13 0 0 0 0 C7 (1.0Phosphatidyl-N-methylethanolamine(EXTR)+1.0ATP(CYTO)+1.0H2O(CYTO)=>1.0Phosphatidyl-N-methylethanolamine(CYTO)+1.0Orthophosphate(CYTO)+1.0ADP(CYTO))
   C01241_Phosphatidyl-N-methylethanolamine [extracellular] + C00002_ATP [cytoplasmic] + C00001 [cytoplasmic] -> C01241_Phosphatidyl-N-methylethanolamine [cytoplasmic] + C00009_Orthophosphate [cytoplasmic] + C00008_ADP [cytoplasmic]
   Genes: DNF1_KLULA_DNF2_KLLA0C17644g or DNF3_KLULA_DRS2_KLLA0E01651g or DRS2_KLULA_KLLA0A04015g or NEO1_KLULA_ALA2_KLLA0C08393g

626. T02790 900 0 0 0 0 C7 (1.0Galactosylceramide(CYTO)+1.0ATP(CYTO)+1.0H2O(CYTO)=>1.0Galactosylceramide(EXTR)+1.0Orthophosphate(CYTO)+1.0ADP(CYTO))
   C02686_Galactosylceramide [cytoplasmic] + C00002_ATP [cytoplasmic] + C00001 [cytoplasmic] -> C02686_Galactosylceramide [extracellular] + C00009_Orthophosphate [cytoplasmic] + C00008_ADP [cytoplasmic]
   Genes: DNF3_KLULA_DRS2_KLLA0E01651g or DRS2_KLULA_KLLA0A04015g or NEO1_KLULA_ALA2_KLLA0C08393g or SPF1_KLULA_KLLA0E22265g or YPK9_KLULA_KLLA0B08217g

627. T02790 874 0 0 0 0 C7 (1.0Propanoate(CYTO)+1.0ATP(CYTO)+1.0H2O(CYTO)=>1.0Propanoate(EXTR)+1.0Orthophosphate(CYTO)+1.0ADP(CYTO))
   C00163_Propanoate [cytoplasmic] + C00002_ATP [cytoplasmic] + C00001 [cytoplasmic] -> C00163_Propanoate [extracellular] + C00009_Orthophosphate [cytoplasmic] + C00008_ADP [cytoplasmic]
   Genes: DNF3_KLULA_DRS2_KLLA0E01651g or DRS2_KLULA_KLLA0A04015g or KLLA0D03476g or KLLA0F21692g or NEO1_KLULA_ALA2_KLLA0C08393g or SPF1_KLULA_KLLA0E22265g or YPK9_KLULA_KLLA0B08217g

628. T02790 873 0 0 0 0 C7 (1.0Butanoicacid(CYTO)+1.0ATP(CYTO)+1.0H2O(CYTO)=>1.0Butanoicacid(EXTR)+1.0Orthophosphate(CYTO)+1.0ADP(CYTO))
   C00246_Butanoic acid [cytoplasmic] + C00002_ATP [cytoplasmic] + C00001 [cytoplasmic] -> C00246_Butanoic acid [extracellular] + C00009_Orthophosphate [cytoplasmic] + C00008_ADP [cytoplasmic]
   Genes: DNF3_KLULA_DRS2_KLLA0E01651g or DRS2_KLULA_KLLA0A04015g or NEO1_KLULA_ALA2_KLLA0C08393g or SPF1_KLULA_KLLA0E22265g or YPK9_KLULA_KLLA0B08217g

629. T02790 2817 0 0 0 0 C7 (1.0trans,trans-Farnesyldiphosphate(CYTO)+1.0ATP(CYTO)+1.0H2O(CYTO)=>1.0trans,trans-Farnesyldiphosphate(EXTR)+1.0Orthophosphate(CYTO)+1.0ADP(CYTO))
   C00448_trans,trans-Farnesyl diphosphate [cytoplasmic] + C00002_ATP [cytoplasmic] + C00001 [cytoplasmic] -> C00448_trans,trans-Farnesyl diphosphate [extracellular] + C00009_Orthophosphate [cytoplasmic] + C00008_ADP [cytoplasmic]
   Genes: DNF3_KLULA_DRS2_KLLA0E01651g or DRS2_KLULA_KLLA0A04015g or NEO1_KLULA_ALA2_KLLA0C08393g or SPF1_KLULA_KLLA0E22265g or YPK9_KLULA_KLLA0B08217g

630. T02790 2737 0 0 0 0 C7 (1.0Cholesterol(CYTO)+1.0ATP(CYTO)+1.0H2O(CYTO)=>1.0Cholesterol(EXTR)+1.0Orthophosphate(CYTO)+1.0ADP(CYTO))
   C00187_Cholesterol [cytoplasmic] + C00002_ATP [cytoplasmic] + C00001 [cytoplasmic] -> C00187_Cholesterol [extracellular] + C00009_Orthophosphate [cytoplasmic] + C00008_ADP [cytoplasmic]
   Genes: DNF3_KLULA_DRS2_KLLA0E01651g or DRS2_KLULA_KLLA0A04015g or NEO1_KLULA_ALA2_KLLA0C08393g or SPF1_KLULA_KLLA0E22265g or YPK9_KLULA_KLLA0B08217g

631. T02790 2683 0 0 0 0 C7 (1.0ATP(CYTO)+1.04-Guanidinobutanamide(CYTO)+1.0H2O(CYTO)=>1.0Orthophosphate(CYTO)+1.0ADP(CYTO)+1.04-Guanidinobutanamide(EXTR))
   C00002_ATP [cytoplasmic] + C03078_4-Guanidinobutanamide [cytoplasmic] + C00001 [cytoplasmic] -> C00009_Orthophosphate [cytoplasmic] + C00008_ADP [cytoplasmic] + C03078_4-Guanidinobutanamide [extracellular]
   Genes: DNF3_KLULA_DRS2_KLLA0E01651g or DRS2_KLULA_KLLA0A04015g or NEO1_KLULA_ALA2_KLLA0C08393g or SPF1_KLULA_KLLA0E22265g or YPK9_KLULA_KLLA0B08217g

632. T02790 2005 0 0 0 0 C7 (1.03-Dehydrosphinganine(CYTO)+1.0ATP(CYTO)+1.0H2O(CYTO)=>1.03-Dehydrosphinganine(EXTR)+1.0Orthophosphate(CYTO)+1.0ADP(CYTO))
   C02934_3-Dehydrosphinganine [cytoplasmic] + C00002_ATP [cytoplasmic] + C00001 [cytoplasmic] -> C02934_3-Dehydrosphinganine [extracellular] + C00009_Orthophosphate [cytoplasmic] + C00008_ADP [cytoplasmic]
   Genes: DNF3_KLULA_DRS2_KLLA0E01651g or DRS2_KLULA_KLLA0A04015g or NEO1_KLULA_ALA2_KLLA0C08393g or SPF1_KLULA_KLLA0E22265g or YPK9_KLULA_KLLA0B08217g

633. T02790 2007 0 0 0 0 C7 (1.0Sphinganine(CYTO)+1.0ATP(CYTO)+1.0H2O(CYTO)=>1.0Sphinganine(EXTR)+1.0Orthophosphate(CYTO)+1.0ADP(CYTO))
   C00836_Sphinganine [cytoplasmic] + C00002_ATP [cytoplasmic] + C00001 [cytoplasmic] -> C00836_Sphinganine [extracellular] + C00009_Orthophosphate [cytoplasmic] + C00008_ADP [cytoplasmic]
   Genes: DNF3_KLULA_DRS2_KLLA0E01651g or DRS2_KLULA_KLLA0A04015g or NEO1_KLULA_ALA2_KLLA0C08393g or SPF1_KLULA_KLLA0E22265g or YPK9_KLULA_KLLA0B08217g

634. T03187 C7 (1.0Sphinganine(CYTO)<=>1.0Sphinganine(EXTR))
   C00836_Sphinganine [cytoplasmic] <-> C00836_Sphinganine [extracellular]
   Genes: KLLA0F00264g or KLLA0F16082g

635. T02790 701 0 0 0 0 C7 (1.0N-Acylsphingosine(CYTO)+1.0ATP(CYTO)+1.0H2O(CYTO)=>1.0N-Acylsphingosine(EXTR)+1.0Orthophosphate(CYTO)+1.0ADP(CYTO))
   C00195_N-Acylsphingosine [cytoplasmic] + C00002_ATP [cytoplasmic] + C00001 [cytoplasmic] -> C00195_N-Acylsphingosine [extracellular] + C00009_Orthophosphate [cytoplasmic] + C00008_ADP [cytoplasmic]
   Genes: DNF3_KLULA_DRS2_KLLA0E01651g or DRS2_KLULA_KLLA0A04015g or NEO1_KLULA_ALA2_KLLA0C08393g or SPF1_KLULA_KLLA0E22265g or YPK9_KLULA_KLLA0B08217g

636. T02790 677 0 0 0 0 C7 (1.0Sphinganine1-phosphate(CYTO)+1.0ATP(CYTO)+1.0H2O(CYTO)=>1.0Sphinganine1-phosphate(EXTR)+1.0Orthophosphate(CYTO)+1.0ADP(CYTO))
   C01120_Sphinganine 1-phosphate [cytoplasmic] + C00002_ATP [cytoplasmic] + C00001 [cytoplasmic] -> C01120_Sphinganine 1-phosphate [extracellular] + C00009_Orthophosphate [cytoplasmic] + C00008_ADP [cytoplasmic]
   Genes: DNF3_KLULA_DRS2_KLLA0E01651g or DRS2_KLULA_KLLA0A04015g or NEO1_KLULA_ALA2_KLLA0C08393g or SPF1_KLULA_KLLA0E22265g or YPK9_KLULA_KLLA0B08217g

637. T02790 62 0 0 0 0 C7 (1.0(S)-3-Hydroxyisobutyrate(CYTO)+1.0ATP(CYTO)+1.0H2O(CYTO)=>1.0(S)-3-Hydroxyisobutyrate(EXTR)+1.0Orthophosphate(CYTO)+1.0ADP(CYTO))
   C06001_(S)-3-Hydroxyisobutyrate [cytoplasmic] + C00002_ATP [cytoplasmic] + C00001 [cytoplasmic] -> C06001_(S)-3-Hydroxyisobutyrate [extracellular] + C00009_Orthophosphate [cytoplasmic] + C00008_ADP [cytoplasmic]
   Genes: DNF3_KLULA_DRS2_KLLA0E01651g or DRS2_KLULA_KLLA0A04015g or NEO1_KLULA_ALA2_KLLA0C08393g or SPF1_KLULA_KLLA0E22265g or YPK9_KLULA_KLLA0B08217g

638. T00821 98 C7 (1.0(S)-3-Hydroxyisobutyrate(EXTR)<=>1.0(S)-3-Hydroxyisobutyrate(CYTO))
   C06001_(S)-3-Hydroxyisobutyrate [extracellular] <-> C06001_(S)-3-Hydroxyisobutyrate [cytoplasmic]
   Genes: GRP78_KLLA0D09559g or KLLA0E01167g or KLLA0E15423g

639. T02790 1899 0 0 0 0 C7 (1.07,8-Diaminononanoate(CYTO)+1.0ATP(CYTO)+1.0H2O(CYTO)=>1.07,8-Diaminononanoate(EXTR)+1.0Orthophosphate(CYTO)+1.0ADP(CYTO))
   C01037_7,8-Diaminononanoate [cytoplasmic] + C00002_ATP [cytoplasmic] + C00001 [cytoplasmic] -> C01037_7,8-Diaminononanoate [extracellular] + C00009_Orthophosphate [cytoplasmic] + C00008_ADP [cytoplasmic]
   Genes: DNF3_KLULA_DRS2_KLLA0E01651g or DRS2_KLULA_KLLA0A04015g or NEO1_KLULA_ALA2_KLLA0C08393g or SPF1_KLULA_KLLA0E22265g or YPK9_KLULA_KLLA0B08217g

640. T00016 2217 C9 (1.07,8-Diaminononanoate(CYTO)<=>1.07,8-Diaminononanoate(EXTR))
   C01037_7,8-Diaminononanoate [cytoplasmic] <-> C01037_7,8-Diaminononanoate [extracellular]
   Genes: GRP78_KLLA0D09559g or KLLA0E15423g

641. T02790 1911 0 0 0 0 C7 (1.01-Phosphatidyl-1D-myo-inositol3-phosphate(CYTO)+1.0ATP(CYTO)+1.0H2O(CYTO)=>1.01-Phosphatidyl-1D-myo-inositol3-phosphate(EXTR)+1.0Orthophosphate(CYTO)+1.0ADP(CYTO))
   C04549_1-Phosphatidyl-1D-myo-inositol 3-phosphate [cytoplasmic] + C00002_ATP [cytoplasmic] + C00001 [cytoplasmic] -> C04549_1-Phosphatidyl-1D-myo-inositol 3-phosphate [extracellular] + C00009_Orthophosphate [cytoplasmic] + C00008_ADP [cytoplasmic]
   Genes: DNF3_KLULA_DRS2_KLLA0E01651g or DRS2_KLULA_KLLA0A04015g or NEO1_KLULA_ALA2_KLLA0C08393g or SPF1_KLULA_KLLA0E22265g or YPK9_KLULA_KLLA0B08217g

642. T02790 190 0 0 0 0 C7 (1.0Sphingosine(CYTO)+1.0ATP(CYTO)+1.0H2O(CYTO)=>1.0Sphingosine(EXTR)+1.0Orthophosphate(CYTO)+1.0ADP(CYTO))
   C00319_Sphingosine [cytoplasmic] + C00002_ATP [cytoplasmic] + C00001 [cytoplasmic] -> C00319_Sphingosine [extracellular] + C00009_Orthophosphate [cytoplasmic] + C00008_ADP [cytoplasmic]
   Genes: DNF3_KLULA_DRS2_KLLA0E01651g or DRS2_KLULA_KLLA0A04015g or NEO1_KLULA_ALA2_KLLA0C08393g or SPF1_KLULA_KLLA0E22265g or YPK9_KLULA_KLLA0B08217g

643. T03189 C7 (1.0Sphingosine(CYTO)<=>1.0Sphingosine(EXTR))
   C00319_Sphingosine [cytoplasmic] <-> C00319_Sphingosine [extracellular]
   Genes: KLLA0F00264g or KLLA0F16082g

644. T02790 1931 0 0 0 0 C7 (1.0Sterol(CYTO)+1.0ATP(CYTO)+1.0H2O(CYTO)=>1.0Sterol(EXTR)+1.0Orthophosphate(CYTO)+1.0ADP(CYTO))
   C00370_Sterol [cytoplasmic] + C00002_ATP [cytoplasmic] + C00001 [cytoplasmic] -> C00370_Sterol [extracellular] + C00009_Orthophosphate [cytoplasmic] + C00008_ADP [cytoplasmic]
   Genes: DNF3_KLULA_DRS2_KLLA0E01651g or DRS2_KLULA_KLLA0A04015g or KLLA0D03476g or KLLA0F21692g or NEO1_KLULA_ALA2_KLLA0C08393g or SPF1_KLULA_KLLA0E22265g or YPK9_KLULA_KLLA0B08217g

645. T03183 C7 (1.0Sterol(EXTR)<=>1.0Sterol(CYTO))
   C00370_Sterol [extracellular] <-> C00370_Sterol [cytoplasmic]
   Genes: KLLA0D18601g

646. T02674 C7 (1.0Sterol(EXTR)+1.0ATP(CYTO)+1.0H2O(CYTO)=>1.0Sterol(CYTO)+1.0Orthophosphate(CYTO)+1.0ADP(CYTO))
   C00370_Sterol [extracellular] + C00002_ATP [cytoplasmic] + C00001 [cytoplasmic] -> C00370_Sterol [cytoplasmic] + C00009_Orthophosphate [cytoplasmic] + C00008_ADP [cytoplasmic]
   Genes: KLLA0D03476g or KLLA0F21692g

647. T02790 2578 0 0 0 0 C7 (1.04-Guanidinobutanoate(CYTO)+1.0ATP(CYTO)+1.0H2O(CYTO)=>1.04-Guanidinobutanoate(EXTR)+1.0Orthophosphate(CYTO)+1.0ADP(CYTO))
   C01035_4-Guanidinobutanoate [cytoplasmic] + C00002_ATP [cytoplasmic] + C00001 [cytoplasmic] -> C01035_4-Guanidinobutanoate [extracellular] + C00009_Orthophosphate [cytoplasmic] + C00008_ADP [cytoplasmic]
   Genes: DNF3_KLULA_DRS2_KLLA0E01651g or DRS2_KLULA_KLLA0A04015g or NEO1_KLULA_ALA2_KLLA0C08393g or SPF1_KLULA_KLLA0E22265g or YPK9_KLULA_KLLA0B08217g

648. T02790 1797 0 0 0 0 C7 (1.0Dolichylphosphate(CYTO)+1.0ATP(CYTO)+1.0H2O(CYTO)=>1.0Dolichylphosphate(EXTR)+1.0Orthophosphate(CYTO)+1.0ADP(CYTO))
   C00110_Dolichyl phosphate [cytoplasmic] + C00002_ATP [cytoplasmic] + C00001 [cytoplasmic] -> C00110_Dolichyl phosphate [extracellular] + C00009_Orthophosphate [cytoplasmic] + C00008_ADP [cytoplasmic]
   Genes: DNF3_KLULA_DRS2_KLLA0E01651g or DRS2_KLULA_KLLA0A04015g or NEO1_KLULA_ALA2_KLLA0C08393g or SPF1_KLULA_KLLA0E22265g or YPK9_KLULA_KLLA0B08217g

649. T02790 1826 0 0 0 0 C7 (1.04-Methylthio-2-oxobutanoicacid(CYTO)+1.0ATP(CYTO)+1.0H2O(CYTO)=>1.04-Methylthio-2-oxobutanoicacid(EXTR)+1.0Orthophosphate(CYTO)+1.0ADP(CYTO))
   C01180_4-Methylthio-2-oxobutanoic acid [cytoplasmic] + C00002_ATP [cytoplasmic] + C00001 [cytoplasmic] -> C01180_4-Methylthio-2-oxobutanoic acid [extracellular] + C00009_Orthophosphate [cytoplasmic] + C00008_ADP [cytoplasmic]
   Genes: DNF3_KLULA_DRS2_KLLA0E01651g or DRS2_KLULA_KLLA0A04015g or NEO1_KLULA_ALA2_KLLA0C08393g or SPF1_KLULA_KLLA0E22265g or YPK9_KLULA_KLLA0B08217g

650. T00016 2071 C9 (1.04-Methylthio-2-oxobutanoicacid(CYTO)<=>1.04-Methylthio-2-oxobutanoicacid(EXTR))
   C01180_4-Methylthio-2-oxobutanoic acid [cytoplasmic] <-> C01180_4-Methylthio-2-oxobutanoic acid [extracellular]
   Genes: GRP78_KLLA0D09559g or KLLA0E15423g

651. T02790 1827 0 0 0 0 C7 (1.02-Oxobutanoate(CYTO)+1.0ATP(CYTO)+1.0H2O(CYTO)=>1.02-Oxobutanoate(EXTR)+1.0Orthophosphate(CYTO)+1.0ADP(CYTO))
   C00109_2-Oxobutanoate [cytoplasmic] + C00002_ATP [cytoplasmic] + C00001 [cytoplasmic] -> C00109_2-Oxobutanoate [extracellular] + C00009_Orthophosphate [cytoplasmic] + C00008_ADP [cytoplasmic]
   Genes: DNF3_KLULA_DRS2_KLLA0E01651g or DRS2_KLULA_KLLA0A04015g or NEO1_KLULA_ALA2_KLLA0C08393g or SPF1_KLULA_KLLA0E22265g or YPK9_KLULA_KLLA0B08217g

652. T00016 2080 C9 (1.02-Oxobutanoate(CYTO)<=>1.02-Oxobutanoate(EXTR))
   C00109_2-Oxobutanoate [cytoplasmic] <-> C00109_2-Oxobutanoate [extracellular]
   Genes: GRP78_KLLA0D09559g or KLLA0E15423g

653. T02790 2491 0 0 0 0 C7 (1.0Phosphatidylserine(CYTO)+1.0ATP(CYTO)+1.0H2O(CYTO)=>1.0Phosphatidylserine(EXTR)+1.0Orthophosphate(CYTO)+1.0ADP(CYTO))
   C02737_Phosphatidylserine [cytoplasmic] + C00002_ATP [cytoplasmic] + C00001 [cytoplasmic] -> C02737_Phosphatidylserine [extracellular] + C00009_Orthophosphate [cytoplasmic] + C00008_ADP [cytoplasmic]
   Genes: DNF3_KLULA_DRS2_KLLA0E01651g or DRS2_KLULA_KLLA0A04015g or NEO1_KLULA_ALA2_KLLA0C08393g or SPF1_KLULA_KLLA0E22265g or YPK9_KLULA_KLLA0B08217g

654. T02995 C7 (1.0Phosphatidylserine(EXTR)+1.0ATP(CYTO)+1.0H2O(CYTO)=>1.0Phosphatidylserine(CYTO)+1.0Orthophosphate(CYTO)+1.0ADP(CYTO))
   C02737_Phosphatidylserine [extracellular] + C00002_ATP [cytoplasmic] + C00001 [cytoplasmic] -> C02737_Phosphatidylserine [cytoplasmic] + C00009_Orthophosphate [cytoplasmic] + C00008_ADP [cytoplasmic]
   Genes: DNF1_KLULA_DNF2_KLLA0C17644g or DNF3_KLULA_DRS2_KLLA0E01651g or DRS2_KLULA_KLLA0A04015g or NEO1_KLULA_ALA2_KLLA0C08393g

655. T Phosphatidylserine (1.0Phosphatidylserine(CYTO)<=>1.0Phosphatidylserine(MITO))
   C02737_Phosphatidylserine [cytoplasmic] <-> C02737_Phosphatidylserine [mitochondrial]

656. T02790 1863 0 0 0 0 C7 (1.0Dolichylbeta-D-glucosylphosphate(CYTO)+1.0ATP(CYTO)+1.0H2O(CYTO)=>1.0Dolichylbeta-D-glucosylphosphate(EXTR)+1.0Orthophosphate(CYTO)+1.0ADP(CYTO))
   C01246_Dolichyl beta-D-glucosyl phosphate [cytoplasmic] + C00002_ATP [cytoplasmic] + C00001 [cytoplasmic] -> C01246_Dolichyl beta-D-glucosyl phosphate [extracellular] + C00009_Orthophosphate [cytoplasmic] + C00008_ADP [cytoplasmic]
   Genes: DNF3_KLULA_DRS2_KLLA0E01651g or DRS2_KLULA_KLLA0A04015g or NEO1_KLULA_ALA2_KLLA0C08393g or SPF1_KLULA_KLLA0E22265g or YPK9_KLULA_KLLA0B08217g

657. T02790 1892 0 0 0 0 C7 (1.01-Phosphatidyl-D-myo-inositol(CYTO)+1.0ATP(CYTO)+1.0H2O(CYTO)=>1.01-Phosphatidyl-D-myo-inositol(EXTR)+1.0Orthophosphate(CYTO)+1.0ADP(CYTO))
   C01194_1-Phosphatidyl-D-myo-inositol [cytoplasmic] + C00002_ATP [cytoplasmic] + C00001 [cytoplasmic] -> C01194_1-Phosphatidyl-D-myo-inositol [extracellular] + C00009_Orthophosphate [cytoplasmic] + C00008_ADP [cytoplasmic]
   Genes: DNF3_KLULA_DRS2_KLLA0E01651g or DRS2_KLULA_KLLA0A04015g or NEO1_KLULA_ALA2_KLLA0C08393g or SPF1_KLULA_KLLA0E22265g or YPK9_KLULA_KLLA0B08217g

658. T02790 3069 0 0 0 0 C7 (1.0ATP(CYTO)+1.0H2O(CYTO)+1.0Estrone3-sulfate(CYTO)=>1.0Orthophosphate(CYTO)+1.0ADP(CYTO)+1.0Estrone3-sulfate(EXTR))
   C00002_ATP [cytoplasmic] + C00001 [cytoplasmic] + C02538_Estrone 3-sulfate [cytoplasmic] -> C00009_Orthophosphate [cytoplasmic] + C00008_ADP [cytoplasmic] + C02538_Estrone 3-sulfate [extracellular]
   Genes: DNF3_KLULA_DRS2_KLLA0E01651g or DRS2_KLULA_KLLA0A04015g or NEO1_KLULA_ALA2_KLLA0C08393g or SPF1_KLULA_KLLA0E22265g or YPK9_KLULA_KLLA0B08217g

659. T02790 3036 0 0 0 0 C7 (1.0Sterylester(CYTO)+1.0ATP(CYTO)+1.0H2O(CYTO)=>1.0Sterylester(EXTR)+1.0Orthophosphate(CYTO)+1.0ADP(CYTO))
   C01958_Steryl ester [cytoplasmic] + C00002_ATP [cytoplasmic] + C00001 [cytoplasmic] -> C01958_Steryl ester [extracellular] + C00009_Orthophosphate [cytoplasmic] + C00008_ADP [cytoplasmic]
   Genes: DNF3_KLULA_DRS2_KLLA0E01651g or DRS2_KLULA_KLLA0A04015g or NEO1_KLULA_ALA2_KLLA0C08393g or SPF1_KLULA_KLLA0E22265g or YPK9_KLULA_KLLA0B08217g

660. T02790 3080 0 0 0 0 C7 (1.0gamma-Amino-gamma-cyanobutanoate(CYTO)+1.0ATP(CYTO)+1.0H2O(CYTO)=>1.0gamma-Amino-gamma-cyanobutanoate(EXTR)+1.0Orthophosphate(CYTO)+1.0ADP(CYTO))
   C05715_gamma-Amino-gamma-cyanobutanoate [cytoplasmic] + C00002_ATP [cytoplasmic] + C00001 [cytoplasmic] -> C05715_gamma-Amino-gamma-cyanobutanoate [extracellular] + C00009_Orthophosphate [cytoplasmic] + C00008_ADP [cytoplasmic]
   Genes: DNF3_KLULA_DRS2_KLLA0E01651g or DRS2_KLULA_KLLA0A04015g or NEO1_KLULA_ALA2_KLLA0C08393g or SPF1_KLULA_KLLA0E22265g or YPK9_KLULA_KLLA0B08217g

661. T02790 3075 0 0 0 0 C7 (1.02-Acetolactate(CYTO)+1.0ATP(CYTO)+1.0H2O(CYTO)=>1.02-Acetolactate(EXTR)+1.0Orthophosphate(CYTO)+1.0ADP(CYTO))
   C00900_2-Acetolactate [cytoplasmic] + C00002_ATP [cytoplasmic] + C00001 [cytoplasmic] -> C00900_2-Acetolactate [extracellular] + C00009_Orthophosphate [cytoplasmic] + C00008_ADP [cytoplasmic]
   Genes: DNF3_KLULA_DRS2_KLLA0E01651g or DRS2_KLULA_KLLA0A04015g or NEO1_KLULA_ALA2_KLLA0C08393g or SPF1_KLULA_KLLA0E22265g or YPK9_KLULA_KLLA0B08217g

662. T02790 3144 0 0 0 0 C7 (1.0Cholesterolester(CYTO)+1.0ATP(CYTO)+1.0H2O(CYTO)=>1.0Cholesterolester(EXTR)+1.0Orthophosphate(CYTO)+1.0ADP(CYTO))
   C02530_Cholesterol ester [cytoplasmic] + C00002_ATP [cytoplasmic] + C00001 [cytoplasmic] -> C02530_Cholesterol ester [extracellular] + C00009_Orthophosphate [cytoplasmic] + C00008_ADP [cytoplasmic]
   Genes: DNF3_KLULA_DRS2_KLLA0E01651g or DRS2_KLULA_KLLA0A04015g or NEO1_KLULA_ALA2_KLLA0C08393g or SPF1_KLULA_KLLA0E22265g or YPK9_KLULA_KLLA0B08217g

663. T02577 116 0 0 0 0 C7 (1.0ATP(CYTO)+1.0H2O(CYTO)+1.03-Hydroxy-N6,N6,N6-trimethyl-L-lysine(CYTO)=>1.0Orthophosphate(CYTO)+1.0ADP(CYTO)+1.03-Hydroxy-N6,N6,N6-trimethyl-L-lysine(EXTR))
   C00002_ATP [cytoplasmic] + C00001 [cytoplasmic] + C01259_3-Hydroxy-N6,N6,N6-trimethyl-L-lysine [cytoplasmic] -> C00009_Orthophosphate [cytoplasmic] + C00008_ADP [cytoplasmic] + C01259_3-Hydroxy-N6,N6,N6-trimethyl-L-lysine [extracellular]
   Genes: SPF1_KLULA_KLLA0E22265g or YPK9_KLULA_KLLA0B08217g

664. T02577 559 0 0 0 0 C7 (1.0Carnitine(CYTO)+1.0ATP(CYTO)+1.0H2O(CYTO)=>1.0Carnitine(EXTR)+1.0Orthophosphate(CYTO)+1.0ADP(CYTO))
   C00487_Carnitine [cytoplasmic] + C00002_ATP [cytoplasmic] + C00001 [cytoplasmic] -> C00487_Carnitine [extracellular] + C00009_Orthophosphate [cytoplasmic] + C00008_ADP [cytoplasmic]
   Genes: SPF1_KLULA_KLLA0E22265g or YPK9_KLULA_KLLA0B08217g

665. T00016 1884 C9 (1.0Carnitine(CYTO)<=>1.0Carnitine(EXTR))
   C00487_Carnitine [cytoplasmic] <-> C00487_Carnitine [extracellular]
   Genes: GRP78_KLLA0D09559g or KLLA0E24157g

666. T02577 484 0 0 0 0 C7 (1.0Cholinephosphate(CYTO)+1.0ATP(CYTO)+1.0H2O(CYTO)=>1.0Cholinephosphate(EXTR)+1.0Orthophosphate(CYTO)+1.0ADP(CYTO))
   C00588_Choline phosphate [cytoplasmic] + C00002_ATP [cytoplasmic] + C00001 [cytoplasmic] -> C00588_Choline phosphate [extracellular] + C00009_Orthophosphate [cytoplasmic] + C00008_ADP [cytoplasmic]
   Genes: SPF1_KLULA_KLLA0E22265g or YPK9_KLULA_KLLA0B08217g

667. T02577 472 0 0 0 0 C7 (1.0CDP-choline(CYTO)+1.0ATP(CYTO)+1.0H2O(CYTO)=>1.0CDP-choline(EXTR)+1.0Orthophosphate(CYTO)+1.0ADP(CYTO))
   C00307_CDP-choline [cytoplasmic] + C00002_ATP [cytoplasmic] + C00001 [cytoplasmic] -> C00307_CDP-choline [extracellular] + C00009_Orthophosphate [cytoplasmic] + C00008_ADP [cytoplasmic]
   Genes: SPF1_KLULA_KLLA0E22265g or YPK9_KLULA_KLLA0B08217g

Subsystem: Transporters pathway